One subsystem of Path2Models BMID000000142162, a genome-scale metabolic model of Natronomonas moolapensis (strain DSM 18674 / JCM 14361 / 8.8.11): 1 reaction and 1 gene.
The model assigns no subsystems; reactions are grouped by the KEGG pathway of their KEGG reaction, so a group may be only a fragment of its pathway. Arrows are two-way because the pipeline did not curate directions.

1. R05976_c, EC 2.4.99.18
   Dolichyl diphosphate + MNXM9288 ⇌ Protein asparagine + MNXM9308  (intracellular)
   Genes: NMLP_RS06510 [Nmlp_2363]
   KEGG R05976

Subsystem: Various types of N-glycan biosynthesis